Folate biosynthesis in Phocaeicola coprophilus DSM 18228 = JCM 13818
Subsystem of . (ModelSEED/MicrobiomeNotebooks), a genome-scale metabolic model of Phocaeicola coprophilus DSM 18228 = JCM 13818. It holds 17 reactions and 18 genes.
The model file names no subsystems; reactions are grouped by the subsystem or pathway that their identifiers have in BiGG, VMH, KEGG or MetaCyc, so a group may be only a fragment of its pathway.

reaction | equation | compartment | EC | gene rule | PMID
chorismate:L-glutamine aminotransferase | L-Glutamine + Chorismate <=> L-Glutamate + ADC | cytosol | 2.6.1.85 | BCCKNC_10870 and BCCKNC_12600 | -
7,8-dihydropteroate:L-glutamate ligase (ADP-forming) | ATP + L-Glutamate + Dihydropteroate => ADP + Phosphate + H+ + Dihydrofolate | cytosol | 6.3.2.12, 6.3.2.17 | BCCKNC_00895 and BCCKNC_00895 | -
Tetrahydrofolate:L-glutamate gamma-ligase (ADP-forming) | ATP + L-Glutamate + Tetrahydrofolate => ADP + Phosphate + H+ + THF-L-glutamate | cytosol | 6.3.2.17 | BCCKNC_00895 | -
4-amino-4-deoxychorismate pyruvate-lyase | ADC => Pyruvate + H+ + ABEE | cytosol | 4.1.3.38 | BCCKNC_10590 or BCCKNC_12605 | -
2-amino-4-hydroxy-6-hydroxymethyl-7,8-dihydropteridine-diphosphate:4-aminobenzoate 2-amino-4-hydroxydihydropteridine-6-methenyltransferase | ABEE + 2-Amino-4-hydroxy-6-hydroxymethyl-7-8-dihydropteridinediphosphate => PPi + H+ + Dihydropteroate | cytosol | 2.5.1.15 | BCCKNC_03465 or BCCKNC_04490 or BCCKNC_14240 | -
2-amino-4-hydroxy-6-hydroxymethyl-7,8-dihydropteridine:4-aminobenzoate 2-amino-4-hydroxydihydropteridine-6-methenyltransferase | ABEE + 6-hydroxymethyl dihydropterin <=> H2O + Dihydropteroate | cytosol | 2.5.1.15 | BCCKNC_03465 or BCCKNC_04490 or BCCKNC_14240 | -
GTP 8,9-hydrolase | H2O + GTP => Formamidopyrimidine nucleoside triphosphate | cytosol | 3.5.4.16 | BCCKNC_07065 | -
formamidopyrimidine nucleoside triphosphate amidohydrolase | H2O + Formamidopyrimidine nucleoside triphosphate <=> Formate + H+ + 2,5-Diaminopyrimidine nucleoside triphosphate | cytosol | 3.5.4.16 | BCCKNC_07065 | -
2,5-Diaminopyrimidine nucleoside triphosphate mutase | 2,5-Diaminopyrimidine nucleoside triphosphate <=> 2,5-Diamino-6-(5'-triphosphoryl-3',4'-trihydroxy-2'-oxopentyl)- amino-4-oxopyrimidine | cytosol | 3.5.4.16 | BCCKNC_07065 | -
2-Amino-4-hydroxy-6-(erythro-1,2,3-trihydroxypropyl) dihydropteridine triphosphate hydrolase | 2,5-Diamino-6-(5'-triphosphoryl-3',4'-trihydroxy-2'-oxopentyl)- amino-4-oxopyrimidine => H2O + 7,8-Dihydroneopterin 3'-triphosphate | cytosol | 3.5.4.16 | BCCKNC_07065 or BCCKNC_14150 | -
2-Amino-4-hydroxy-6-(erythro-1,2,3-trihydroxypropyl) dihydropteridine triphosphate phosphohydrolase (alkaline optimum) | 3 H2O + 7,8-Dihydroneopterin 3'-triphosphate => 3 Phosphate + 3 H+ + Dihydroneopterin | cytosol | 3.1.3.1 | BCCKNC_04860 or BCCKNC_06700 or BCCKNC_17505 | -
2-amino-4-hydroxy-6-(D-erythro-1,2,3-trihydroxypropyl)-7,8-dihydropteridine glycolaldehyde-lyase | Dihydroneopterin <=> Glycolaldehyde + 6-hydroxymethyl dihydropterin | cytosol | 4.1.2.25 | BCCKNC_00025 | -
ATP:2-amino-4-hydroxy-6-hydroxymethyl-7,8-dihydropteridine 6'-pyrophosphotransferase | ATP + 6-hydroxymethyl dihydropterin => AMP + H+ + 2-Amino-4-hydroxy-6-hydroxymethyl-7-8-dihydropteridinediphosphate | cytosol | 2.7.6.3 | BCCKNC_04490 or BCCKNC_14240 | -
7,8-dihydroneopterin 3'-triphosphate acetaldehyde-lyase (6-carboxy-5,6,7,8-tetrahydropterin and triphosphate-forming) | H2O + 7,8-Dihydroneopterin 3'-triphosphate <=> H+ + Acetaldehyde + Triphosphate + 2-amino-4-oxo-3,4,5,6,7,8-hexahydropteridine-6-carboxylate | cytosol | 4.1.2.50 | BCCKNC_09070 | -
6-carboxy-5,6,7,8-tetrahydropterin ammonia-lyase | H+ + 2-amino-4-oxo-3,4,5,6,7,8-hexahydropteridine-6-carboxylate => NH3 + 2-amino-4-oxo-4,7-dihydro-3H-pyrrolo[2,3-d]pyrimidine-5-carboxylate | cytosol | 4.3.99.3 | BCCKNC_09075 | -
7-carboxy-7-carbaguanine:ammonia ligase (ADP-forming) | ATP + NH3 + 2-amino-4-oxo-4,7-dihydro-3H-pyrrolo[2,3-d]pyrimidine-5-carboxylate => H2O + ADP + Phosphate + H+ + 7-Cyano-7-deazaguanine | cytosol | 6.3.4.20 | BCCKNC_09185 | -
7-aminomethyl-7-carbaguanine:NADP+ oxidoreductase | 2 NADP + Base Q <=> 2 NADPH + 3 H+ + 7-Cyano-7-deazaguanine | cytosol | 1.7.1.13 | BCCKNC_09190 | -